XENOBIOTICS METABOLISM in Cricetulus griseus
Subsystem of Cricetulus griseus (cnapy-org/metabolic-pathway-maps), a genome-scale metabolic model of Cricetulus griseus. It holds 25 reactions and 8 genes.

1. RN0020 (RN0020R)
   Benzpyrene + H+ + NADPH + O2 => Benzo[a]pyrene-2,3-oxide + H2O + NADP+  (endoplasmic reticulum)

2. RN0021 (RN0021R)
   Benzo[a]pyrene-2,3-oxide + H2O <=> Benzo[a]pyrene-2,3-diol + 2 H+  (endoplasmic reticulum)

3. RN0021 (RN0021X)
   Benzo[a]pyrene-2,3-oxide + H2O <=> Benzo[a]pyrene-2,3-diol + 2 H+  (peroxisome/glyoxysome)

4. RN0022 (RN0022C)
   Benzo[a]pyrene-4,5-oxide + H2O <=> Benzo[a]pyrene-4,5-diol  (cytosol)
   Genes: Ephx2

5. RN0022 (RN0022R)
   Benzo[a]pyrene-4,5-oxide + H2O <=> Benzo[a]pyrene-4,5-diol + 2 H+  (endoplasmic reticulum)
   Genes: LOC100758590

6. RN0022 (RN0022X)
   Benzo[a]pyrene-4,5-oxide + H2O <=> Benzo[a]pyrene-4,5-diol + 2 H+  (peroxisome/glyoxysome)
   Genes: Ephx2

7. RN0023 (RN0023C)
   Benzo[a]pyrene-9,10-oxide + H2O <=> Benzo[a]pyrene-9,10-diol  (cytosol)
   Genes: Ephx2

8. RN0023 (RN0023R)
   Benzo[a]pyrene-9,10-oxide + H2O <=> Benzo[a]pyrene-9,10-diol + 2 H+  (endoplasmic reticulum)
   Genes: LOC100758590

9. RN0023 (RN0023X)
   Benzo[a]pyrene-9,10-oxide + H2O <=> Benzo[a]pyrene-9,10-diol + 2 H+  (peroxisome/glyoxysome)
   Genes: Ephx2

10. RN0027 (RN0027R)
   7,12-Dimethylbenz[a]anthracene + 3 H+ + NADPH + O2 => 7,12-Dimethylbenz[a]anthracene-3,4-oxide + H2O + NADP+  (endoplasmic reticulum)
   Genes: (LOC100751269 or LOC100755851 or LOC100759241 or LOC100754177) and Por

11. RN0028 (RN0028R)
   7,12-Dimethylbenz[a]anthracene-3,4-oxide + H2O <=> 7,12-Dimethylbenz[a]anthracene-3,4-diol  (endoplasmic reticulum)
   Genes: LOC100758590

12. RN0029 (RN0029R)
   7,12-Dimethylbenz[a]anthracene-3,4-diol + NADPH + O2 => 7,12-Dimethylbenz[a]anthracene-3,4-diol-1,2-epoxide + H2O + H+ + NADP+  (endoplasmic reticulum)
   Genes: (LOC100766524 or LOC100759241 or LOC100755851 or LOC100751269 or LOC100754177) and Por

13. RN0028 (RN0028X)
   7,12-Dimethylbenz[a]anthracene-3,4-oxide + H2O <=> 7,12-Dimethylbenz[a]anthracene-3,4-diol  (peroxisome/glyoxysome)
   Genes: Ephx2

14. RN0030 (RN0030R)
   Dibenzo[a,l]pyrene + 3 H+ + NADPH + O2 => Dibenzo[a,l]pyrene-11,12-epoxide + H2O + NADP+  (endoplasmic reticulum)
   Genes: (LOC100751269 or LOC100755851 or LOC100754177) and Por

15. RN0031 (RN0031R)
   Dibenzo[a,l]pyrene-11,12-epoxide + H2O <=> Dibenzo[a,l]pyrene-11,12-diol  (endoplasmic reticulum)
   Genes: LOC100758590

16. RN0032 (RN0032R)
   Dibenzo[a,l]pyrene-11,12-diol + NADPH + O2 => Dibenzo[a,l]pyrene-11,12-diol-13,14-epoxide + H2O + H+ + NADP+  (endoplasmic reticulum)
   Genes: (LOC100751269 or LOC100755851 or LOC100754177 or LOC100759241 or LOC100766524) and Por

17. RN0031 (RN0031X)
   Dibenzo[a,l]pyrene-11,12-epoxide + H2O <=> Dibenzo[a,l]pyrene-11,12-diol  (peroxisome/glyoxysome)
   Genes: Ephx2

18. RN0020 (RN0020C)
   Benzpyrene + H+ + NADPH + O2 => Benzo[a]pyrene-2,3-oxide + H2O + NADP+  (cytosol)

19. RN0021 (RN0021C)
   Benzo[a]pyrene-2,3-oxide + H2O <=> Benzo[a]pyrene-2,3-diol  (cytosol)

20. RN0027 (RN0027C)
   7,12-Dimethylbenz[a]anthracene + 3 H+ + NADPH + O2 => 7,12-Dimethylbenz[a]anthracene-3,4-oxide + H2O + NADP+  (cytosol)

21. RN0028 (RN0028C)
   7,12-Dimethylbenz[a]anthracene-3,4-oxide + H2O <=> 7,12-Dimethylbenz[a]anthracene-3,4-diol  (cytosol)
   Genes: Ephx2

22. RN0029 (RN0029C)
   7,12-Dimethylbenz[a]anthracene-3,4-diol + NADPH + O2 => 7,12-Dimethylbenz[a]anthracene-3,4-diol-1,2-epoxide + H2O + H+ + NADP+  (cytosol)

23. RN0030 (RN0030C)
   Dibenzo[a,l]pyrene + 3 H+ + NADPH + O2 => Dibenzo[a,l]pyrene-11,12-epoxide + H2O + NADP+  (cytosol)

24. RN0031 (RN0031C)
   Dibenzo[a,l]pyrene-11,12-epoxide + H2O <=> Dibenzo[a,l]pyrene-11,12-diol  (cytosol)
   Genes: Ephx2

25. RN0032 (RN0032C)
   Dibenzo[a,l]pyrene-11,12-diol + NADPH + O2 => Dibenzo[a,l]pyrene-11,12-diol-13,14-epoxide + H2O + H+ + NADP+  (cytosol)

Genes: Ephx2, LOC100758590, LOC100751269, LOC100755851, LOC100759241, LOC100754177, Por, LOC100766524